KBase model GCF_000227745.2, a genome-scale metabolic model of Thiocystis violascens DSM 198: subsystems with one or two reactions
The model file names no subsystems; reactions are grouped by the subsystem or pathway that their identifiers have in BiGG, VMH, KEGG or MetaCyc, so a group may be only a fragment of its pathway.

Biosynthesis of siderophore group nonribosomal peptides
- H2O + Isochorismate → Pyruvate + 2,3-Dihydroxy-2,3-dihydrobenzoate in the cytosol. Isochorismate pyruvate-hydrolase (EC 3.3.2.1), encoded by THIVI_RS10155.

superpathway of (Kdo)2-lipid A biosynthesis
- D-Arabinose5-phosphate ⇌ D-Ribulose5-phosphate in the cytosol. D-arabinose-5-phosphate aldose-ketose-isomerase (EC 5.3.1.13), encoded by THIVI_RS10780.

(aminomethyl)phosphonate degradation
- H2O + PPi → 2 Phosphate + H+ in the cytosol. diphosphate phosphohydrolase (EC 3.6.1.1), encoded by THIVI_RS16385.

Transport, extracellular
- L-Proline [extracellular space] + Na+ [extracellular space] ⇌ L-Proline [cytosol] + Na+ [cytosol]. Na+/Proline-L symporter, encoded by THIVI_RS09100.
- Ca2+ [extracellular space] + H+ [cytosol] → Ca2+ [cytosol] + H+ [extracellular space]. calcium transport in/out via proton antiporter (EC 2.A.19.-.-), no gene assigned.

Taurine and hypotaurine metabolism
- ATP + Acetate ⇌ ADP + Acetylphosphate in the cytosol. ATP:acetate phosphotransferase (EC 2.7.2.1, 2.7.2.15), encoded by THIVI_RS04760 and THIVI_RS02375.
- Phosphate + Acetyl-CoA ⇌ CoA + Acetylphosphate in the cytosol. acetyl-CoA:phosphate acetyltransferase (EC 2.3.1.8), encoded by THIVI_RS02380 and THIVI_RS04755.

Transport, Vacuolar
- H2O [cytosol] → H2O [extracellular space]. H2Ot5, no gene assigned.
- L-Glutamate [extracellular space] + H+ [extracellular space] ⇌ L-Glutamate [cytosol] + H+ [cytosol]. GLUt2, encoded by THIVI_RS18285 and THIVI_RS16895.

Inositol phosphate metabolism
- H2O + Inositol 1-phosphate → Phosphate + L-Inositol in the cytosol. 1D-myo-Inositol 1-phosphate phosphohydrolase (EC 3.1.3.25), encoded by THIVI_RS15260 and THIVI_RS12750.
- H2O + Inositol 4-phosphate → Phosphate + L-Inositol in the cytosol. 1D-myo-Inositol 4-phosphate phosphohydrolase (EC 3.1.3.25), encoded by THIVI_RS15260 and THIVI_RS12750.

Purine and Pyrimidine Biosynthesis
- S-Dihydroorotate + Menaquinone 8 → Orotate + Menaquinol 8 in the cytosol. dihydroorotic acid (menaquinone-8) (EC 1.3.3.1), encoded by THIVI_RS14580.

Fatty Acid Degradation
- 2 Acetyl-CoA ⇌ CoA + Acetoacetyl-CoA in the cytosol. Acetyl-CoA:acetyl-CoA C-acetyltransferase (EC 2.3.1.9), encoded by THIVI_RS16675 or THIVI_RS16675.

Cyanoamino acid metabolism
- L-Glutamate + L-3-Cyanoalanine ⇌ H2O + gamma-Glutamyl-beta-cyanoalanine in the cytosol. (5-Glutamyl)-peptide:amino-acid 5-glutamyltransferase (EC 2.3.2.2), encoded by THIVI_RS14530.

Teichoic acid biosynthesis
- Isopentenyldiphosphate + all-trans-Hexaprenyl diphosphate → PPi + H+ + all-trans-Heptaprenyl diphosphate in the cytosol. trans-hexaprenyltranstransferase (EC 2.5.1.-, 2.5.1.30), encoded by THIVI_RS12345.

superpathway of phospholipid biosynthesis I (bacteria)
- Glycerol-3-phosphate + strcoa → CoA + 1-octadecanoyl-sn-glycerol 3-phosphate in the cytosol. acyl-CoA:sn-glycerol-3-phosphate 1-O-acyltransferase (EC 2.3.1.15), encoded by THIVI_RS00095 and THIVI_RS19700.

Peptidoglycan Metabolism
- ATP + NH3 + Undecaprenyl-diphospho-N-acetylmuramoyl-(N-acetylglucosamine)-L-alanyl-D-glutamyl-L-lysyl-D-alanyl-D-alanine → ADP + Phosphate + H+ + Undecaprenyl-diphospho-N-acetylmuramoyl-(N-acetylglucosamine)-L-alanyl-D-glutaminyl-L-lysyl-D-alanyl-D-alanine in the cytosol. Undecaprenyl-diphospho-N-acetylmuramoyl-(N-acetylglucosamine)- (EC 6.3.1.2), encoded by THIVI_RS13600.

Pentose and glucuronate interconversions
- UTP + Glucose-1-phosphate ⇌ PPi + UDP-glucose in the cytosol. UTP:alpha-D-glucose-1-phosphate uridylyltransferase (EC 2.7.7.9), encoded by THIVI_RS02605.

Galactose metabolism
- ATP + D-Tagatose 6-phosphate ⇌ ADP + H+ + D-Tagatose 1,6-biphosphate in the cytosol. ATP:D-tagatose-6-phosphate 1-phosphotransferase (EC 2.7.1.11, 2.7.1.144, 2.7.1.56), encoded by THIVI_RS16510 and THIVI_RS16395.
- UDP-glucose ⇌ UDP-galactose in the cytosol. UDPglucose 4-epimerase (EC 5.1.3.2), encoded by THIVI_RS20990 and THIVI_RS13050 and THIVI_RS04320 and THIVI_RS10525.

superoxide radicals degradation
- 2 H+ + 2 O2- → O2 + H2O2 in the cytosol. Superoxide:superoxide oxidoreductase (EC 1.15.1.1), encoded by THIVI_RS09050.

superpathway of chorismate metabolism
- H2O + GTP → Formate + H+ + 7,8-Dihydroneopterin 3'-triphosphate in the cytosol. GTP 7,8-8,9-dihydrolase (EC 3.5.4.16), encoded by THIVI_RS04845 or THIVI_RS19400.
- 1-4-Dihydroxy-2-naphthoate + Farnesylfarnesylgeraniol → CO2 + PPi + 2-Demethylmenaquinol 8 in the cytosol. 1,4-dihydroxy-2-naphthoate octaprenyltransferase (EC 2.5.1.74), no gene assigned.

Lysine degradation
- 2-Oxo-6-aminocaproate → H2O + H+ + delta1-Piperideine-2-carboxylate in the cytosol. 6-Amino-2-oxohexanoate cyclation, no gene assigned.
- L-Lysine ⇌ L-beta-Lysine in the cytosol. L-Lysine 2,3-aminomutase (EC 5.4.3.2), encoded by THIVI_RS01075.

Citric Acid Cycle
- Fumarate + Menaquinol 8 ⇌ Succinate + Menaquinone 8 in the cytosol. fumarate reductase (EC 1.3.99.1), encoded by (THIVI_RS21020 and THIVI_RS13500) or (THIVI_RS21030 and THIVI_RS21025 and THIVI_RS13505) or (THIVI_RS13495 and THIVI_RS21020 and THIVI_RS13500 and THIVI_RS21010).
- Fumarate + 2-Demethylmenaquinol 8 ⇌ Succinate + 2-Demethylmenaquinone 8 in the cytosol. fumarate reductase (EC 1.3.99.1), encoded by (THIVI_RS21020 and THIVI_RS13500) or (THIVI_RS21030 and THIVI_RS13505 and THIVI_RS21025) or (THIVI_RS13495 and THIVI_RS21020 and THIVI_RS13500 and THIVI_RS21010).

Oxidoreduction of electron transfer metabolites
- NADH [cytosol] + 4.5 H+ [cytosol] + Ubiquinone-8 [cytosol] ⇌ NAD [cytosol] + 3.5 H+ [extracellular space] + Ubiquinol-8 [cytosol]. NADH dehydrogenase (ubiquinone-8 & 3.5 protons) (EC 1.6.5.3), encoded by THIVI_RS18950 and THIVI_RS18920 and THIVI_RS18930 and THIVI_RS05140 and THIVI_RS05155 and THIVI_RS18925 and THIVI_RS18955 and THIVI_RS18945 and THIVI_RS18940 and THIVI_RS18915 and THIVI_RS18935 and THIVI_RS05165 and THIVI_RS18960 and THIVI_RS18910 and THIVI_RS18965 and THIVI_RS18970 and THIVI_RS05160 and THIVI_RS18905.

rubber biosynthesis
- Isopentenyldiphosphate + Farnesyldiphosphate → PPi + H+ + trans,trans,cis-Geranylgeranyl diphosphate in the cytosol. Farnesyl diphosphate:Isopentenyl diphosphate farnesyl cistransferase (EC 2.5.1.-), encoded by THIVI_RS13360.

Lipid A-core biosynthesis (E. coli K-12)
- 3 H+ + kdo2-lipid a + ADP-L-glycero-D-manno-heptose → ADP + heptosyl-kdo2-lipidA in the cytosol. heptosyltransferase I (LPS core synthesis) (EC 2.4.-.-), no gene assigned.
- ADP-L-glycero-D-manno-heptose + heptosyl-kdo2-lipidA ⇌ ADP + heptosyl-heptosyl-kdo2-lipidA in the cytosol. heptosyltransferase II (LPS core synthesis) (EC 2.-.-.-), encoded by THIVI_RS12030.

heterolactic fermentation
- NAD + 6-Phospho-D-gluconate ⇌ NADH + CO2 + D-Ribulose5-phosphate in the cytosol. rxn11040 (EC 1.1.1.343, 1.1.1.44), encoded by THIVI_RS22340.

ATP biosynthesis
- ADP [cytosol] + Phosphate [cytosol] + 4 H+ [extracellular space] ⇌ H2O [cytosol] + ATP [cytosol] + 3 H+ [cytosol]. F(1)-ATPase (EC 3.6.3.14, 7.1.2.2), encoded by THIVI_RS12560 and THIVI_RS12575 and THIVI_RS12570 and THIVI_RS12565 and THIVI_RS12555.

adenosylcobalamin biosynthesis II (aerobic)
- S-Adenosyl-L-methionine + UroporphyrinogenIII ⇌ S-Adenosyl-homocysteine + H+ + Precorrin 1 in the cytosol. S-adenosyl-L-methionine:uroporphyrinogen-III C-methyltransferase (EC 2.1.1.107), encoded by THIVI_RS10450.
- S-Adenosyl-L-methionine + Precorrin 1 ⇌ S-Adenosyl-homocysteine + Precorrin 2 in the cytosol. S-adenosyl-L-methionine:precorrin-1 C-methyltransferase (EC 2.1.1.107), encoded by THIVI_RS10450.

D-Alanine metabolism
- L-Alanine ⇌ D-Alanine in the cytosol. alanine racemase (EC 5.1.1.1), encoded by THIVI_RS18225.
- ATP + 2 D-Alanine → ADP + Phosphate + H+ + Ala-Ala in the cytosol. D-AlanineD-Alanine ligase (ADP-forming) (EC 6.3.2.4), no gene assigned.

Butanoate metabolism
- ATP + CoA + Acetoacetate → PPi + AMP + H+ + Acetoacetyl-CoA in the cytosol. Acetoacetate:CoA ligase (AMP-forming) (EC 6.2.1.16), encoded by THIVI_RS17535 and THIVI_RS08715 and THIVI_RS18160 and THIVI_RS04820.

superpathway of methylglyoxal degradation
- D-Lactate + Ubiquinone-8 → Pyruvate + Ubiquinol-8 in the cytosol. D-lactate dehydrogenase (EC 1.1.-.-, 1.1.2.4, 1.1.5.-), encoded by THIVI_RS11280.

aerobic respiration I (cytochrome c)
- NADH + H+ + Ubiquinone-8 → NAD + Ubiquinol-8 in the cytosol. dihydronicotinamide adenine dinucleotide-coenzyme Q reductase (EC 1.6.5.2, 1.6.5.3, 1.6.5.9), encoded by THIVI_RS13320 and THIVI_RS10435.
- Succinate + Ubiquinone-8 ⇌ Fumarate + Ubiquinol-8 in the cytosol. fumarate reductase complex (i.e. FRD, involved in anaerobic respiration, repressed in aerobic respiration) (EC 1.3.5.1, 1.3.99.1), encoded by (THIVI_RS21020 and THIVI_RS13500) or (THIVI_RS21030 and THIVI_RS21025 and THIVI_RS13505) or (THIVI_RS13495 and THIVI_RS21020 and THIVI_RS13500 and THIVI_RS21010).

ophiobolin F biosynthesis
- Isopentenyldiphosphate + Geranylgeranyl diphosphate → PPi + H+ + pendp in the cytosol. geranylgeranyl-diphosphate:isopentenyl-diphosphate transtransferase (EC 2.5.1.81), encoded by THIVI_RS12345.

Phenylalanine metabolism
- Pyruvate + Acetaldehyde ⇌ 4-Hydroxy-2-oxovalerate in the cytosol. 4-hydroxy-2-oxopentanoate pyruvate-lyase (acetaldehyde-forming) (EC 4.1.3.39), encoded by THIVI_RS02525.
- 2-Oxoglutarate + L-Phenylalanine ⇌ L-Glutamate + Phenylpyruvate in the cytosol. L-Phenylalanine:2-oxoglutarate aminotransferase (EC 2.6.1.1, 2.6.1.5, 2.6.1.57), encoded by THIVI_RS15635 and THIVI_RS10250.

Quinone Biosynthesis
- Isopentenyldiphosphate + pendp → PPi + H+ + all-trans-Hexaprenyl diphosphate in the cytosol. PPTT (EC 2.5.1.-, 2.5.1.33), encoded by THIVI_RS12345.

beta-Alanine metabolism
- L-Aspartate + H+ → CO2 + beta-Alanine in the cytosol. L-aspartate 1-carboxy-lyase (beta-alanine-forming) (EC 4.1.1.11, 4.1.1.15), encoded by THIVI_RS00500.
- ATP + beta-Alanine + Pantoate → PPi + AMP + 2 H+ + PAN in the cytosol. (R)-Pantoate:beta-alanine ligase (AMP-forming) (EC 6.3.2.1), encoded by THIVI_RS00495.

long-chain fatty acid activation
- ATP + CoA + ocdca → PPi + AMP + H+ + strcoa in the cytosol. acyl-coenzyme A ligase (EC 6.2.1.3), encoded by THIVI_RS17535 and THIVI_RS08715 and THIVI_RS18160 and THIVI_RS04820.
- ATP + CoA + Myristic acid → PPi + AMP + H+ + Myristoyl-CoA in the cytosol. acyl-coenzyme A ligase (EC 6.2.1.3), encoded by THIVI_RS17535 and THIVI_RS08715 and THIVI_RS18160 and THIVI_RS04820.

Carbon fixation pathways in prokaryotes
- Fumarate + FADH2 → FAD + Succinate + H+ in the cytosol. Succinate:(acceptor) oxidoreductase (EC 1.3.99.1), encoded by THIVI_RS21030 or THIVI_RS21025 or (THIVI_RS13500 and THIVI_RS13505 and THIVI_RS21010 and THIVI_RS13495 and THIVI_RS21020).

superpathway of cytosolic glycolysis (plants), pyruvate dehydrogenase and TCA cycle
- NAD + CoA + 2-Oxoglutarate ⇌ NADH + CO2 + Succinyl-CoA in the cytosol. 2-Oxoglutarate dehydrogenase complex (EC 1.2.1.M9, 1.2.4.2, 1.8.1.4), encoded by THIVI_RS18650 or THIVI_RS18645.

Channel-type facilitator
- H+ [extracellular space] + K+ [cytosol] ⇌ H+ [cytosol] + K+ [extracellular space]. potassium transport out via proton antiport (EC 2.A.37.-.-), encoded by (THIVI_RS12320 and THIVI_RS00295) or (THIVI_RS00300 and THIVI_RS12315).

trehalose biosynthesis I
- UDP-glucose + D-glucose-6-phosphate ⇌ UDP + Trehalose 6-phosphate in the cytosol. UDPglucose:D-glucose-6-phosphate 1-alpha-D-glucosyltransferase (EC 2.4.1.15), encoded by THIVI_RS05640.

Nucleotide Metabolism
- AMP + Triphosphate ⇌ ADP + PPi in the cytosol. adenylate kinase (Inorganic triphosphate), encoded by THIVI_RS03020.

arsenic detoxification (mammals)
- Arsenite [cytosol] ⇌ Arsenite [extracellular space]. arsenite transporter via uniport, encoded by THIVI_RS17735 and THIVI_RS18840.

Aminobenzoate degradation
- H2O + 4-Nitrophenyl phosphate → Phosphate + PNP in the cytosol. 4-Nitrophenyl phosphate phosphohydrolase (EC 3.1.3.1, 3.1.3.2, 3.1.3.41), encoded by THIVI_RS23035 and THIVI_RS17145 and THIVI_RS13275 and THIVI_RS09405.

superpathway of histidine, purine, and pyrimidine biosynthesis
- S-Dihydroorotate + Ubiquinone-8 → Orotate + Ubiquinol-8 in the cytosol. (S)-dihydroorotate:quinone oxidoreductase (EC 1.3.3.1, 1.3.5.2), encoded by THIVI_RS14580.

Transport, Outer Membrane Porin
- K+ [extracellular space] ⇌ K+ [cytosol]. Potassium uptake (EC 1.A.1.-.-), encoded by THIVI_RS17330.

Respiration
- NADP + H+ + Reducedferredoxin ⇌ NADPH + Oxidizedferredoxin in the cytosol. Ferredoxin:NADP+ oxidoreductase (EC 1.18.1.2), encoded by THIVI_RS04360.

sedoheptulose bisphosphate bypass
- ATP + Sedoheptulose7-phosphate ⇌ ADP + H+ + Sedoheptulose 1,7-bisphosphate in the cytosol. ATP:Sedoheptulose 7-phosphate 1-phosphotransferase (EC 2.7.1.11), encoded by THIVI_RS16510 and THIVI_RS16395.

pentose phosphate pathway (oxidative branch) I
- NADP + D-glucose-6-phosphate ⇌ NADPH + H+ + 6-phospho-D-glucono-1-5-lactone in the cytosol. D-glucose-6-phosphate:NADP+ 1-oxidoreductase (EC 1.1.1.363, 1.1.1.49), encoded by THIVI_RS00515.

Fatty acid activation
- ATP + CoA + octadecenoate → PPi + AMP + Octadecenoyl-CoA in the cytosol. fatty-acid--CoA ligase (octadecenoate), encoded by THIVI_RS17535 and THIVI_RS08715 and THIVI_RS18160 and THIVI_RS04820.

Fatty acid synthesis
- 16 NADPH + 15 H+ + Acetoacetyl-ACP + 7 Malonyl-acyl-carrierprotein- → 8 H2O + 16 NADP + 7 CO2 + 7 ACP + Octadecanoyl-ACP in the cytosol. Fatty acid biosynthesis (n-C18:0), no gene assigned.

L-leucine degradation I
- NAD + CoA + 4MOP → NADH + CO2 + Isovaleryl-CoA in the cytosol. 4-methyl-2-oxopentanoate:NAD+ oxidoreductase (CoA-mehtylpropanoylating) (EC 1.2.1.25), no gene assigned.

Lipids
- 12 NADPH + Acetyl-CoA + 17 H+ + 6 Malonyl-CoA → 5 H2O + 12 NADP + 7 CoA + 6 CO2 + Myristic acid in the cytosol. b-ketoacyl synthetase (n-C14:0), no gene assigned.

Valine, leucine, and isoleucine metabolism
- NAD + 2-Isopropylmalate → NADH + CO2 + 4MOP in the cytosol. 3-isopropylmalate dehydrogenase, no gene assigned.

Threonine and Lysine Metabolism
- NADPH + NH3 + 2 H+ + tetrahydrodipicolinate → NADP + meso-2,6-Diaminopimelate in the cytosol. diaminopimelate dehydrogenase, no gene assigned.

Glycerolipid metabolism
- NAD + Glycerol → NADH + H+ + D-Glyceraldehyde in the cytosol. Glycerol:NAD+ oxidoreductase (EC 1.1.1.-, 1.1.1.1, 1.1.1.21), no gene assigned.

L-isoleucine degradation I
- NAD + CoA + 3MOP → NADH + CO2 + 2-Methylbutyryl-CoA in the cytosol. (S)-3-methyl-2-oxopentanoate:NAD+ 2-oxidoreductase (CoA-methylbutanoylating) (EC 1.2.1.-, 1.2.1.25), no gene assigned.

L-lysine biosynthesis I
- Pyruvate + L-Aspartate4-semialdehyde → 2 H2O + H+ + Dihydrodipicolinate in the cytosol. L-Aspartate-4-semialdehyde hydro-lyase (adding pyruvate and cyclizing) (EC 4.2.1.52), no gene assigned.